Cardiolipin Biosynthesis CL(16:1(9Z)/16:1(9Z)/18:1(9Z)/18:1(9Z)) (SMP0083943, PW084961)

Organism: Caenorhabditis elegans
Category: Metabolic

Steps
1. NADH + Dihydroxyacetone phosphate + Hydrogen Ion => NAD + Glycerol 3-phosphate; catalyst: Glycerol-3-phosphate dehydrogenase [NAD(+)], cytoplasmic (gpdh-2)
2. Palmitoleyl-CoA + Glycerol 3-phosphate => Coenzyme A + LPA(16:1(9Z)/0:0); catalyst: Probable glycerol-3-phosphate acyltransferase, mitochondrial (acl-6)
3. LPA(16:1(9Z)/0:0) + Palmitoleyl-CoA => Coenzyme A + PA(16:1(9Z)/16:1(9Z)); catalyst: Putative 1-acyl-sn-glycerol-3-phosphate acyltransferase acl-1 (acl-1)
4. Transport: PA(16:1(9Z)/16:1(9Z)) [Mitochondrial Outer Membrane] => PA(16:1(9Z)/16:1(9Z)) [Mitochondrial Inner Membrane]
5. Cytidine triphosphate + PA(16:1(9Z)/16:1(9Z)) => CDP-DG(16:1(9Z)/16:1(9Z)) + Pyrophosphate; catalyst: Phosphatidate cytidylyltransferase (cdgs-1); EC 2.7.7.41
6. CDP-DG(16:1(9Z)/16:1(9Z)) + Glycerol 3-phosphate => Cytidine monophosphate + PGP(16:1(9Z)/16:1(9Z)); catalyst: CDP-diacylglycerol--glycerol-3-phosphate 3-phosphatidyltransferase (pgs-1); EC 2.7.8.5
7. PGP(16:1(9Z)/16:1(9Z)) + Water => PG(16:1(9Z)/16:1(9Z)) + Phosphate; catalyst: Uncharacterized protein (F13D11.3)
8. CDP-DG(18:1(9Z)/18:1(9Z)) + PG(16:1(9Z)/16:1(9Z)) => Cytidine monophosphate + CL(16:1(9Z)/16:1(9Z)/18:1(9Z)/18:1(9Z)); catalyst: Probable cardiolipin synthase (CMP-forming) (crls-1)

Linked pathways
Glycolysis via Dihydroxyacetone phosphate

Proteins
Probable glycerol-3-phosphate dehydrogenase 2 (gpdh-2, P34517); Probable cardiolipin synthase (CMP-forming) (crls-1, O01916); Uncharacterized protein (F13D11.3, Q19388); CDP-diacylglycerol--glycerol-3-phosphate 3-phosphatidyltransferase (pgs-1, Q9BL79); Phosphatidate cytidylyltransferase (cdgs-1, P53439); Putative 1-acyl-sn-glycerol-3-phosphate acyltransferase acl-1 (acl-1, Q93841); Probable glycerol-3-phosphate acyltransferase, mitochondrial (acl-6, Q22949)

Metabolites
CDP-DG(16:1(9Z)/16:1(9Z)); CDP-DG(18:1(9Z)/18:1(9Z)); CL(16:1(9Z)/16:1(9Z)/18:1(9Z)/18:1(9Z)); Coenzyme A; Cytidine monophosphate; Cytidine triphosphate; Dihydroxyacetone phosphate; Glycerol 3-phosphate; Hydrogen Ion; LPA(16:1(9Z)/0:0); NAD; NADH; PA(16:1(9Z)/16:1(9Z)); PG(16:1(9Z)/16:1(9Z)); PGP(16:1(9Z)/16:1(9Z)); Palmitoleyl-CoA; Phosphate; Pyrophosphate; Water

Summary
Cardiolipin (CL) is an important component of the inner mitochondrial membrane where it constitutes about 20% of the total lipid composition. It is essential for the optimal function of numerous enzymes that are involved in mitochondrial energy metabolism (Wikipedia). Cardiolipin biosynthesis occurs mainly in the mitochondria, but there also exists an alternative synthesis route for CDP-diacylglycerol that takes place in the endoplasmic reticulum. This second route may supplement this pathway. All membrane-localized enzymes are coloured dark green in the image. First, dihydroxyacetone phosphate (or glycerone phosphate) from glycolysis is used by the cytosolic enzyme glycerol-3-phosphate dehydrogenase [NAD(+)] to synthesize sn-glycerol 3-phosphate. Second, the mitochondrial outer membrane enzyme glycerol-3-phosphate acyltransferase esterifies an acyl-group to the sn-1 position of sn-glycerol 3-phosphate to form 1-acyl-sn-glycerol 3-phosphate (lysophosphatidic acid or LPA). Third, the enzyme 1-acyl-sn-glycerol-3-phosphate acyltransferase converts LPA into phosphatidic acid (PA or 1,2-diacyl-sn-glycerol 3-phosphate) by esterifying an acyl-group to the sn-2 position of the glycerol backbone. PA is then transferred to the inner mitochondrial membrane to continue cardiolipin synthesis. Fourth, magnesium-dependent phosphatidate cytidylyltransferase catalyzes the conversion of PA into CDP-diacylglycerol. Fifth, CDP-diacylglycerol--glycerol-3-phosphate 3-phosphatidyltransferase synthesizes phosphatidylglycerophosphate (PGP). Sixth, phosphatidylglycerophosphatase and protein-tyrosine phosphatase dephosphorylates PGP to form phosphatidylglycerol (PG). Last, cardiolipin synthase catalyzes the synthesis of cardiolipin by transferring a phosphatidyl group from a second CDP-diacylglycerol to PG.